methyl ketone biosynthesis (engineered) in an organism or community that the file does not name
Subsystem of filtered-Reactions.tbl (DriesClose/Validation-PaRMMoSaHN), a genome-scale metabolic model of an organism or community that the file does not name. It holds 5 reactions and 1 gene.

reaction | equation | compartment | EC | gene rule | PMID
acyl-CoA oxidase (octadecanoyl-CoA), peroxisomal | H+ + O2 + strcoa → H2O2 + (2E)-Octadecenoyl-CoA | cytosol | 1.3.3.6 | BPNJPA_01080 | -
acyl-CoA oxidase (hexadecanoyl-CoA), peroxisomal | O2 + Palmitoyl-CoA → H2O2 + (2E)-Hexadecenoyl-CoA | cytosol | 1.3.3.6 | BPNJPA_01080 | -
acyl-CoA oxidase | O2 + Myristoyl-CoA → H2O2 + (2E)-Tetradecenoyl-CoA | cytosol | 1.3.3.6 | BPNJPA_01080 | -
acyl-CoA oxidase (dodecanoyl-CoA), peroxisomal | O2 + Lauroyl-CoA → H2O2 + (2E)-Dodecenoyl-CoA | cytosol | 1.3.3.6 | BPNJPA_01080 | -
acyl-CoA oxidase (decanoyl-CoA), peroxisomal | O2 + Decanoyl-CoA → H2O2 + (2E)-Decenoyl-CoA | cytosol | 1.3.3.6 | BPNJPA_01080 | -